One subsystem of gel_base_model (margu2/iGEL604-GEM), a genome-scale metabolic model of an organism or community that the file does not name: 12 reactions and 12 genes.

- L-Aspartate ⇌ CO2 + beta-Alanine in the system. L-aspartate 1-carboxy-lyase (beta-alanine-forming) (EC 4.1.1.11, 4.1.1.15), encoded by IB49_02650. Included by getKEGGModelForOrganism (using HMMs)
- H2O + NAD+ + 3-Aminopropanal ⇌ NADH + H+ + beta-Alanine in the system. 3-aminopropanal:NAD+ oxidoreductase (EC 1.2.1.3, 1.2.1.5, 1.2.1.19), encoded by IB49_05715. Included by getKEGGModelForOrganism (using HMMs)
- H2O + 3-Ureidopropionate ⇌ CO2 + Ammonia + beta-Alanine in the system. 3-ureidopropanoate amidohydrolase (EC 3.5.1.6), encoded by IB49_08770. Included by getKEGGModelForOrganism (using HMMs)
- L-Alanine + 3-Oxopropanoate ⇌ Pyruvate + beta-Alanine in the system. L-Alanine:3-oxopropanoate aminotransferase (EC 2.6.1.18), encoded by IB49_17520. Included by getKEGGModelForOrganism (using HMMs)
- 2-Oxoglutarate + beta-Alanine ⇌ L-Glutamate + 3-Oxopropanoate in the system. beta-alanine:2-oxoglutarate aminotransferase (EC 2.6.1.19, 2.6.1.55), encoded by IB49_11235 or IB49_17520. Included by getKEGGModelForOrganism (using HMMs)
- NAD+ + CoA + 3-Oxopropanoate ⇌ NADH + CO2 + Acetyl-CoA + H+ in the system. 3-Oxopropanoate:NAD+ oxidoreductase (decarboxylating, CoA-acetylating) (EC 1.2.1.18, 1.2.1.27), encoded by IB49_01755. Included by getKEGGModelForOrganism (using HMMs)
- NADP+ + CoA + 3-Oxopropanoate ⇌ NADPH + CO2 + Acetyl-CoA + H+ in the system. 3-Oxopropanoate:NADP+ oxidoreductase (decarboxylating, CoA-acetylating) (EC 1.2.1.18), encoded by IB49_01755. Included by getKEGGModelForOrganism (using HMMs)
- ATP + beta-Alanine + (R)-Pantoate ⇌ Diphosphate + AMP + Pantothenate in the system. (R)-Pantoate:beta-alanine ligase (AMP-forming) (EC 6.3.2.1), encoded by IB49_02655. Included by getKEGGModelForOrganism (using HMMs)
- H2O + NAD+ + 4-Aminobutyraldehyde ⇌ NADH + H+ + 4-Aminobutanoate in the system. 4-aminobutanal:NAD+ 1-oxidoreductase; (EC 1.2.1.3, 1.2.1.19, 1.2.1.-), encoded by IB49_05715. Included by getKEGGModelForOrganism (using HMMs)
- Spermidine + S-Adenosylmethioninamine ⇌ 5'-Methylthioadenosine + Spermine in the system. S-adenosylmethioninamine:spermidine 3-aminopropyltransferase (EC 2.5.1.16, 2.5.1.22), encoded by IB49_09580. Included by getKEGGModelForOrganism (using HMMs)
- 3-Hydroxypropionyl-CoA ⇌ H2O + Propenoyl-CoA in the system. 3-Hydroxypropionyl-CoA hydro-lyase (EC 4.2.1.17, 4.2.1.116, 4.2.1.-), encoded by IB49_09530 or IB49_18375 or IB49_05315. Included by getKEGGModelForOrganism (using HMMs)
- Propanoyl-CoA + Electron-transferring flavoprotein ⇌ Propenoyl-CoA + Reduced electron-transferring flavoprotein in the system. propanoyl-CoA:electron-transfer flavoprotein 2,3-oxidoreductase (EC 1.3.8.1), encoded by IB49_09520. Included by getKEGGModelForOrganism (using HMMs)

Subsystem: beta-Alanine metabolism